Organism: Haemophilus sputorum CCUG 13788
Category: Metabolite Pathway / Metabolic
Propagated by homology from SMP0002085

Summary:
(S)-lactaldehyde is derived from degradation of L-fucose and rhamnose. (S)-lactaldehyde is converted to lactic acid by lactaldehyde dehydrogenase with NAD as cofactor. L-lactate dehydrogenase dehydrogenates lactic acid to pyruvic acid for the pathway of glycolysis and pyruvate dehydrogenase.

Pathway: L-Lactaldehyde Degradation (Aerobic) (SMP0360059)